Organism: Homo sapiens
Category: Metabolic

## Description
A triglyceride (TG, triacylglycerol, TAG, or triacylglyceride) is an ester derived from glycerol and three fatty acids. Triglycerides are the main constituents of body fat in humans and other animals, as well as vegetable fat. They are also present in the blood to enable the bidirectional transference of adipose fat and blood glucose from the liver, and are a major component of human skin oils. (Wikipedia) De novo biosynthesis of triglycerides is also known as the phosphatidic acid pathway, and it is mainly associated with the liver and adipose tissue. All membrane-localized enzymes are coloured dark green in the image. First, dihydroxyacetone phosphate (or glycerone phosphate) from glycolysis is used by the cytosolic enzyme glycerol-3-phosphate dehydrogenase [NAD(+)] to synthesize sn-glycerol 3-phosphate. Second, the mitochondrial outer membrane enzyme glycerol-3-phosphate acyltransferase esterifies an acyl-group to the sn-1 position of sn-glycerol 3-phosphate to form 1-acyl-sn-glycerol 3-phosphate (lysophosphatidic acid or LPA). The next three steps are localized to the endoplasmic reticulum membrane. The enzyme 1-acyl-sn-glycerol-3-phosphate acyltransferase converts LPA into phosphatidic acid (1,2-diacyl-sn-glycerol 3-phosphate) by esterifying an acyl-group to the sn-2 position of the glycerol backbone. Next, magnesium-dependent phosphatidate phosphatase catalyzes the conversion of phosphatidic acid into diacylglycerol. Last, the enzyme diacylglycerol O-acyltransferase synthesizes triacylglycerol from diacylglycerol and a fatty acyl-CoA.

## Reactions and transport
1. NADH + Dihydroxyacetone phosphate + Hydrogen Ion => NAD + Glycerol 3-phosphate; enzyme: Glycerol-3-phosphate dehydrogenase [NAD(+)], cytoplasmic (GPD1)
2. Eicosanoyl-CoA + Glycerol 3-phosphate => Coenzyme A + LPA(20:0/0:0); enzyme: Glycerol-3-phosphate acyltransferase 1, mitochondrial (GPAM)
3. LPA(20:0/0:0) + Anteisopentacosanoyl-CoA => Coenzyme A + PA(20:0/a-25:0); enzyme: 1-acyl-sn-glycerol-3-phosphate acyltransferase alpha (AGPAT1)
4. Water + PA(20:0/a-25:0) => DG(20:0/a-25:0/0:0) + Phosphate; enzyme: Phosphatidate phosphatase LPIN1 (LPIN1)
5. DG(20:0/a-25:0/0:0) + Isododecanoyl-CoA => TG(20:0/a-25:0/i-12:0) + Coenzyme A; enzyme: Diacylglycerol O-acyltransferase 1 (DGAT1)

## Linked pathways
Glycolysis via Dihydroxyacetone phosphate

## Proteins
Glycerol-3-phosphate acyltransferase 1, mitochondrial (GPAM, Q9HCL2); Glycerol-3-phosphate dehydrogenase [NAD(+)], cytoplasmic (GPD1, P21695); 1-acyl-sn-glycerol-3-phosphate acyltransferase alpha (AGPAT1, Q99943); Diacylglycerol O-acyltransferase 1 (DGAT1, O75907); Phosphatidate phosphatase LPIN1 (LPIN1, Q14693)

## Metabolites
Anteisopentacosanoyl-CoA; Coenzyme A; DG(20:0/a-25:0/0:0); Dihydroxyacetone phosphate; Eicosanoyl-CoA; Glycerol 3-phosphate; Hydrogen Ion; Isododecanoyl-CoA; LPA(20:0/0:0); NAD; NADH; PA(20:0/a-25:0); Phosphate; TG(20:0/a-25:0/i-12:0); Water

## References
PMID 18238778, PMID 21873652, PMID 16214399, PMID 8944226, PMID 24549054, PMID 7772607, PMID 14702039, PMID 17974005

Pathway: De Novo Triacylglycerol Biosynthesis TG(20:0/a-25:0/i-12:0) (SMP0034058, PW034960)